AGORA2 Streptococcus agalactiae str Gottschalk 31825: Vitamin B6 metabolism
Organism: Streptococcus agalactiae str Gottschalk 31825
7 reactions and 7 genes.

- 4-Phospho-D-erythronate + Nicotinamide adenine dinucleotide <=> proton + Nicotinamide adenine dinucleotide - reduced + 2-Oxo-3-hydroxy-4-phosphobutanoate in the cytosol. Erythronate 4-phosphate (4per) dehydrogenase (EC 1.1.1.290), encoded by 1105240.3.584_4.peg.
- L-glutamate + 2-Oxo-3-hydroxy-4-phosphobutanoate <=> 2-Oxoglutarate + O-Phospho-4-hydroxy-L-threonine in the cytosol. O-Phospho-4-hydroxy-L-threonine:2-oxoglutarate aminotransferase (EC 2.6.1.52), encoded by 1105240.3.586.peg.
- Water + O-Phospho-4-hydroxy-L-threonine => 4-Hydroxy-L-threonine + hydrogenphosphate in the cytosol. 4-Hydroxy-L-threonine synthase (EC 4.2.3.1), encoded by SAG0213_RS114640 or WP_001029130.1.
- Glyceraldehyde 3-phosphate + L-glutamine + D-ribulose 5-phosphate(2-) => L-glutamate + 3 Water + proton + hydrogenphosphate + Pyridoxal 5-phosphate in the cytosol. Pyridoxine biosynthesis glutamine amidotransferase (EC 2.4.2.-), no gene assigned.
- ATP + Pyridoxamine => ADP + proton + Pyridoxamine 5-phosphate in the cytosol. Pyridoxamine Kinase (EC 2.7.1.35), encoded by WP_001220331.1 or SAG0213_RS119230.
- ATP + Pyridoxal => ADP + proton + Pyridoxal 5-phosphate in the cytosol. Pyridoxal Kinase (EC 2.7.1.35), encoded by 1105240.3.1047_12.peg.
- ATP + Pyridoxine => ADP + proton + Pyridoxine 5-phosphate in the cytosol. Pyridoxine Kinase (EC 2.7.1.35), encoded by SAG0213_RS119230 or WP_001220331.1.